Ribosome biogenesis in eukaryotes - Escherichia coli O25b:K100:H4-ST131 EC958 (UPEC)
KEGG pathway ecos03008
Organism: Escherichia coli O25b:K100:H4-ST131 EC958 (UPEC) (Prokaryotes > Bacteria > Enterobacteria > Escherichia)
Derived from the reference map by orthology, which does not show that the pathway is active here.
Class: Genetic Information Processing > Translation

[Genes]
EC958_2873: ribonuclease III [K03685; EC 3.1.26.3]
EC958_4652: oligoribonuclease [K13288; EC 3.1.-.-]
